Pathway: Metabolic pathways - Acidiferrobacter thiooxydans (part 5 of 6)
KEGG pathway aty01100
Organism: Acidiferrobacter thiooxydans (Prokaryotes > Bacteria > other Gammaproteobacteria > Acidiferrobacter)
The steps and any description are KEGG's general ones. This genome's genes are matched to them by orthology.
Only part of this genome's gene assignments is listed here.

## Further reactions
* CDP-4-dehydro-6-deoxy-D-glucose <=> CDP-4-dehydro-3,6-dideoxy-D-glucose. CDP-4-dehydro-3,6-dideoxy-D-glucose + NADP+ + H2O <=> CDP-4-dehydro-6-deoxy-D-glucose + NADPH + H+ (R03392, EC 1.17.1.1). Catalysed by CDP-4-dehydro-6-deoxyglucose reductase, E3: A9R16_001740.
* L-Histidine <=> Hercynine. L-Histidine + 3 S-Adenosyl-L-methionine + H+ <=> Hercynine + 3 S-Adenosyl-L-homocysteine (R01169, EC 2.1.1.44). Catalysed by L-histidine Nalpha-methyltransferase: egtD (A9R16_009445).
* GDP-4-dehydro-6-deoxy-D-mannose <=> GDP-4-amino-4,6-dideoxy-alpha-D-mannose. GDP-4-amino-4,6-dideoxy-alpha-D-mannose + 2-Oxoglutarate <=> GDP-4-dehydro-6-deoxy-D-mannose + L-Glutamate (R10460, EC 2.6.1.102). Catalysed by perosamine synthetase: A9R16_013660.
* 1D-myo-Inositol 3-phosphate <=> myo-Inositol. 1D-myo-Inositol 3-phosphate + H2O <=> myo-Inositol + Orthophosphate (R01187, EC 3.1.3.25). Catalysed by myo-inositol-1(or 4)-monophosphatase: A9R16_002410, A9R16_005540.
* L-Arginine <=> Agmatine. L-Arginine <=> Agmatine + CO2 (R00566, EC 4.1.1.19). Catalysed by arginine decarboxylase: A9R16_014745.
* (S)-Malate <=> Pyruvate + CO2. (S)-Malate + NADP+ <=> Pyruvate + CO2 + NADPH + H+ (R00216, EC 1.1.1.40). Catalysed by malate dehydrogenase (oxaloacetate-decarboxylating)(NADP+): A9R16_015100.
* UDP-alpha-D-galactose <=> UDP-glucose. UDP-glucose <=> UDP-alpha-D-galactose (R00291, EC 5.1.3.2). Catalysed by UDP-glucose 4-epimerase: A9R16_005045, galE (A9R16_010785), A9R16_013265.
* 1-Acyl-sn-glycerol 3-phosphate <=> Phosphatidate. Phosphatidate + CoA <=> 1-Acyl-sn-glycerol 3-phosphate + Acyl-CoA (R02241, EC 2.3.1.51). Catalysed by 1-acyl-sn-glycerol-3-phosphate acyltransferase: A9R16_000990.
* (S)-1-Pyrroline-5-carboxylate <=> L-Proline. L-Proline + NAD+ <=> (S)-1-Pyrroline-5-carboxylate + NADH + H+ (R01248, EC 1.5.1.2). Catalysed by pyrroline-5-carboxylate reductase: proC.
* Prephenate <=> Phenylpyruvate. Prephenate <=> Phenylpyruvate + H2O + CO2 (R01373, EC 4.2.1.51). Catalysed by chorismate mutase / prephenate dehydratase: pheA.
* Phenylpyruvate <=> L-Phenylalanine. L-Phenylalanine + 2-Oxoglutarate <=> Phenylpyruvate + L-Glutamate (R00694, EC 2.6.1.1, 2.6.1.9). Catalysed by aspartate aminotransferase: A9R16_010865; histidinol-phosphate aminotransferase: hisC, A9R16_013165.
* Succinate semialdehyde <=> Succinate. Succinate semialdehyde + NAD+ + H2O <=> Succinate + NADH + H+ (R00713, EC 1.2.1.16). Catalysed by succinate-semialdehyde dehydrogenase / glutarate-semialdehyde dehydrogenase: A9R16_014305.
* Succinate semialdehyde <=> Succinate. Succinate semialdehyde + NADP+ + H2O <=> Succinate + NADPH + H+ (R00714, EC 1.2.1.16, 1.2.1.79). Catalysed by succinate-semialdehyde dehydrogenase / glutarate-semialdehyde dehydrogenase: A9R16_014305.
* L-Arogenate <=> L-Phenylalanine. L-Arogenate <=> L-Phenylalanine + H2O + CO2 (R00691, EC 4.2.1.51). Catalysed by chorismate mutase / prephenate dehydratase: pheA.
* N-Acylsphingosine <=> Glucosylceramide. UDP-glucose + N-Acylsphingosine <=> UDP + Glucosylceramide (R01497, EC 2.4.1.80). Catalysed by ceramide glucosyltransferase: hpnI (A9R16_011105).
* Tetrathionate <=> Sulfur + Thiosulfate + Sulfate. Tetrathionate + H2O <=> Thiosulfate + Sulfur + Sulfate + H+ (R13400, EC 3.12.1.-). Catalysed by tetrathionate hydrolase: A9R16_010425.
* UDP-N-acetyl-alpha-D-glucosamine <=> UDP-N-acetyl-D-mannosamine (R00420, EC 5.1.3.14). Catalysed by UDP-N-acetylglucosamine 2-epimerase (non-hydrolysing): wecB (A9R16_014425).
* Hexadecanoic acid <=> Palmitoyl-CoA. ATP + Hexadecanoic acid + CoA <=> AMP + Palmitoyl-CoA + Diphosphate (R01280, EC 6.2.1.3). Catalysed by long-chain-fatty-acid---CoA ligase: A9R16_015120.
* Ubiquinone + NADH + H+ => Ubiquinol + NAD+. Ubiquinone + NADH + H+ + 4 H+ <=> Ubiquinol + NAD+ + 4 H+ (R11945, EC 7.1.1.2). Catalysed by NADH-quinone oxidoreductase subunit A: A9R16_011975; NADH-quinone oxidoreductase subunit B: A9R16_011970; NADH-quinone oxidoreductase subunit C: A9R16_011965; NADH-quinone oxidoreductase subunit D: A9R16_011960; NADH-quinone oxidoreductase subunit E: nuoE (A9R16_011955); NADH-quinone oxidoreductase subunit F: nuoF (A9R16_011950); NADH-quinone oxidoreductase subunit G: nuoG (A9R16_011945); NADH-quinone oxidoreductase subunit H: nuoH (A9R16_011940); NADH-quinone oxidoreductase subunit I: nuoI (A9R16_011935); NADH-quinone oxidoreductase subunit J: A9R16_011930; NADH-quinone oxidoreductase subunit K: nuoK (A9R16_011925); NADH-quinone oxidoreductase subunit L: nuoL (A9R16_011920); NADH-quinone oxidoreductase subunit M: A9R16_011915; NADH-quinone oxidoreductase subunit N: nuoN (A9R16_011910).
* D-Ribose 5-phosphate <=> 5-Phospho-alpha-D-ribose 1-diphosphate. ATP + D-Ribose 5-phosphate <=> AMP + 5-Phospho-alpha-D-ribose 1-diphosphate (R01049, EC 2.7.6.1). Catalysed by ribose-phosphate pyrophosphokinase: A9R16_002020.
* Thiosulfate <=> Sulfate. Thiosulfate + 5 H2O + 8 Ferricytochrome c <=> 2 Sulfate + 8 Ferrocytochrome c + 10 H+ (R10151). Catalysed by L-cysteine S-thiosulfotransferase: soxA (A9R16_003940); L-cysteine S-thiosulfotransferase: soxX (A9R16_003955); S-sulfosulfanyl-L-cysteine sulfohydrolase: A9R16_002295, soxB (A9R16_003935); sulfur-oxidizing protein SoxZ: soxZ (A9R16_003945), soxZ (A9R16_009875).
* 2-Oxoadipate <=> Glutaryl-CoA. 2-Oxoadipate + CoA + NAD+ <=> Glutaryl-CoA + CO2 + NADH + H+ (R01933, EC 1.2.1.-). Catalysed by dihydrolipoyl dehydrogenase: A9R16_006420, A9R16_007265, A9R16_012615, A9R16_013390.
* Presqualene diphosphate <=> 4,4'-Diapophytoene. Presqualene diphosphate <=> 4,4'-Diapophytoene + Diphosphate (R09793, EC 2.5.1.96). Catalysed by 4,4'-diapophytoene synthase: A9R16_011080.
* Malonyl-[acyl-carrier protein] + Hexadecanoyl-[acp] <=> 3-Oxostearoyl-[acp]. Hexadecanoyl-[acp] + Malonyl-[acyl-carrier protein] <=> 3-Oxostearoyl-[acp] + Acyl-carrier protein + CO2 (R07762, EC 2.3.1.179, 2.3.1.41). Catalysed by 3-oxoacyl-[acyl-carrier-protein] synthase I: A9R16_007160; 3-oxoacyl-[acyl-carrier-protein] synthase II: fabF.
* 3-Oxostearoyl-[acp] <=> (3R)-3-Hydroxyoctadecanoyl-[acyl-carrier protein]. 3-Oxostearoyl-[acp] + NADPH + H+ <=> (3R)-3-Hydroxyoctadecanoyl-[acyl-carrier protein] + NADP+ (R07763, EC 1.1.1.100). Catalysed by 3-oxoacyl-[acyl-carrier protein] reductase: fabG.
* (3R)-3-Hydroxyoctadecanoyl-[acyl-carrier protein] <=> (2E)-Octadecenoyl-[acp]. (3R)-3-Hydroxyoctadecanoyl-[acyl-carrier protein] <=> (2E)-Octadecenoyl-[acp] + H2O (R07764, EC 2.3.1.-, 4.2.1.-). Catalysed by 3-hydroxyacyl-[acyl-carrier-protein] dehydratase: fabZ.
* (2E)-Octadecenoyl-[acp] <=> Octadecanoyl-[acyl-carrier protein]. (2E)-Octadecenoyl-[acp] + NADH + H+ <=> Octadecanoyl-[acyl-carrier protein] + NAD+ (R07765, EC 1.3.1.9). Catalysed by enoyl-[acyl-carrier protein] reductase I: A9R16_010640.
* Octanoic acid <=> [Lipoyl-carrier protein E2]-N6-octanoyl-L-lysine. ATP + Octanoic acid + Lipoyl-carrier protein E2 <=> [Lipoyl-carrier protein E2]-N6-octanoyl-L-lysine + AMP + Diphosphate (R12429, EC 6.3.1.20). Catalysed by lipoate---protein ligase: A9R16_001130, A9R16_004040, A9R16_012695.
* Retinol <=> Retinal. Retinol + NAD+ <=> Retinal + NADH + H+ (R02124, EC 1.1.1.1). Catalysed by S-(hydroxymethyl)glutathione dehydrogenase / alcohol dehydrogenase: A9R16_004560.
* CoA <=> Acyl-carrier protein. CoA + Apo-[acyl-carrier protein] <=> Adenosine 3',5'-bisphosphate + Acyl-carrier protein (R01625, EC 2.7.8.7, 2.7.8.-). Catalysed by holo-[acyl-carrier protein] synthase: acpS (A9R16_006640); 4'-phosphopantetheinyl transferase: A9R16_008715.
* (S)-3-Hydroxybutanoyl-CoA <=> (R)-3-Hydroxybutanoyl-CoA (R03276, EC 5.1.2.3). Catalysed by 3-hydroxyacyl-CoA dehydrogenase / enoyl-CoA hydratase / 3-hydroxybutyryl-CoA epimerase: A9R16_015125.
* Propanoyl-CoA <=> Propanoyl phosphate. Propanoyl-CoA + Orthophosphate <=> Propanoyl phosphate + CoA (R00921, EC 2.3.1.8). Catalysed by phosphate acetyltransferase: A9R16_007275.
* 2,5-Dichloro-4-oxohex-2-enedioate <=> 2,5-Dichloro-carboxymethylenebut-2-en-4-olide. 2,5-Dichloro-carboxymethylenebut-2-en-4-olide + H2O <=> 2,5-Dichloro-4-oxohex-2-enedioate (R06835, EC 3.1.1.45). Catalysed by carboxymethylenebutenolidase: A9R16_000075.
* Fumarate <=> L-Aspartate. L-Aspartate <=> Fumarate + Ammonia (R00490, EC 4.3.1.1). Catalysed by aspartate ammonia-lyase: A9R16_012355.
* L-Glutamate <=> L-Glutamine. L-Glutamine + H2O <=> L-Glutamate + Ammonia (R00256, EC 6.3.5.5). Catalysed by carbamoyl-phosphate synthase large subunit: carB; carbamoyl-phosphate synthase small subunit: carA.
* L-Glutamate <=> D-Glutamate (R00260, EC 5.1.1.3). Catalysed by glutamate racemase: murI (A9R16_013475).
* 2-Oxoglutarate <=> L-Glutamate. 2 L-Glutamate + NADP+ <=> L-Glutamine + 2-Oxoglutarate + NADPH + H+ (R00114, EC 1.4.1.13). Catalysed by glutamate synthase (NADPH) large chain: gltB; glutamate synthase (NADPH) small chain: A9R16_014640.
* (4R)-4-Hydroxy-2-oxoglutarate <=> L-erythro-4-Hydroxyglutamate. L-erythro-4-Hydroxyglutamate + 2-Oxoglutarate <=> (4R)-4-Hydroxy-2-oxoglutarate + L-Glutamate (R05052, EC 2.6.1.1). Catalysed by aspartate aminotransferase: A9R16_010865.
* (4R)-4-Hydroxy-2-oxoglutarate <=> L-erythro-4-Hydroxyglutamate. D-Aspartate + (4R)-4-Hydroxy-2-oxoglutarate <=> Oxaloacetate + L-erythro-4-Hydroxyglutamate (R05053, EC 2.6.1.21). Catalysed by D-alanine transaminase: A9R16_001220.
* Glyoxylate <=> Glycolate. Glycolate + Acceptor <=> Glyoxylate + Reduced acceptor (R00476, EC 1.1.99.14). Catalysed by glycolate dehydrogenase FAD-linked subunit: A9R16_002275; glycolate dehydrogenase FAD-binding subunit: glcE; glycolate dehydrogenase iron-sulfur subunit: glcF, A9R16_002535.
* Acetate <=> Acetyl adenylate. ATP + Acetate <=> Diphosphate + Acetyl adenylate (R00316, EC 6.2.1.1). Catalysed by acetyl-CoA synthetase: acs.
* Acetyl adenylate <=> Acetyl-CoA. Acetyl adenylate + CoA <=> AMP + Acetyl-CoA (R00236, EC 6.2.1.1). Catalysed by acetyl-CoA synthetase: acs.
* Acetyl phosphate <=> Acetate. Acetyl phosphate + H2O <=> Acetate + Orthophosphate (R00317, EC 3.6.1.7). Catalysed by acylphosphatase: A9R16_012260.
* Pyruvate <=> Acetyl-CoA. Pyruvate + CoA + NAD+ <=> Acetyl-CoA + CO2 + NADH + H+ (R00209, EC 1.2.1.104). Catalysed by pyruvate dehydrogenase E1 component subunit alpha: pdhA (A9R16_012625); pyruvate dehydrogenase E1 component subunit beta: A9R16_012620; dihydrolipoyl dehydrogenase: A9R16_006420, A9R16_007265, A9R16_012615, A9R16_013390.
* Pyruvate <=> L-Cysteine. L-Cysteine + H2O <=> Hydrogen sulfide + Pyruvate + Ammonia (R00782, EC 4.4.1.13). Catalysed by cysteine-S-conjugate beta-lyase: A9R16_009020.
* L-Cystine <=> Thiocysteine. L-Cystine + H2O <=> Pyruvate + Ammonia + Thiocysteine (R02408, EC 4.4.1.13). Catalysed by cysteine-S-conjugate beta-lyase: A9R16_009020.
* L-Cysteate <=> 3-Sulfopyruvate. L-Cysteate + 2-Oxoglutarate <=> 3-Sulfopyruvate + L-Glutamate (R02433, EC 2.6.1.1). Catalysed by aspartate aminotransferase: A9R16_010865.
* Pyruvate <=> D-Alanine. D-Alanine + 2-Oxoglutarate <=> Pyruvate + D-Glutamate (R01148, EC 2.6.1.21). Catalysed by D-alanine transaminase: A9R16_001220.
* D-Alanine <=> D-Alanyl-D-alanine. ATP + 2 D-Alanine <=> ADP + Orthophosphate + D-Alanyl-D-alanine (R01150, EC 6.3.2.4). Catalysed by D-alanine-D-alanine ligase: A9R16_012895.
* Pyruvate <=> D-Alanine. D-Amino acid + Pyruvate <=> 2-Oxo acid + D-Alanine (R01344, EC 2.6.1.21). Catalysed by D-alanine transaminase: A9R16_001220.
* Pyruvate <=> Mercaptopyruvate. Mercaptopyruvate + Thioredoxin <=> Hydrogen sulfide + Pyruvate + Thioredoxin disulfide (R03105, EC 2.8.1.2). Catalysed by thiosulfate/3-mercaptopyruvate sulfurtransferase: A9R16_010810, A9R16_011685, A9R16_014700.
* Pyruvate <=> Acetate. Pyruvate + Ubiquinone + H2O <=> Acetate + Ubiquinol + CO2 (R03145, EC 1.2.5.1). Catalysed by pyruvate dehydrogenase (quinone): A9R16_009030.
* 3-Sulfinylpyruvate <=> 3-Sulfino-L-alanine. 3-Sulfino-L-alanine + 2-Oxoglutarate <=> 3-Sulfinylpyruvate + L-Glutamate (R02619, EC 2.6.1.1). Catalysed by aspartate aminotransferase: A9R16_010865.
* L-Cysteine + [Enzyme]-cysteine <=> [Enzyme]-S-sulfanylcysteine. [Enzyme]-cysteine + L-Cysteine <=> [Enzyme]-S-sulfanylcysteine + L-Alanine (R07460, EC 2.8.1.7). Catalysed by cysteine desulfurase: A9R16_005560, A9R16_013675.
* Mercaptopyruvate <=> L-Cysteine. L-Cysteine + 2-Oxoglutarate <=> Mercaptopyruvate + Glutamate (R00896, EC 2.6.1.1). Catalysed by aspartate aminotransferase: A9R16_010865.
* Phosphoenolpyruvate <=> Pyruvate. Nucleoside triphosphate + Pyruvate <=> NDP + Phosphoenolpyruvate (R02320, EC 2.7.1.40). Catalysed by pyruvate kinase: pyk.
* Oxaloacetate <=> L-Aspartate. L-Aspartate + H2O + Oxygen <=> Oxaloacetate + Ammonia + Hydrogen peroxide (R00357, EC 1.4.3.16). Catalysed by L-aspartate oxidase: nadB.
* 2-Oxoglutarate <=> Succinyl-CoA. 2-Oxoglutarate + CoA + NAD+ <=> Succinyl-CoA + CO2 + NADH + H+ (R08549, EC 1.2.1.105). Catalysed by dihydrolipoyl dehydrogenase: A9R16_006420, A9R16_007265, A9R16_012615, A9R16_013390.
* Long-chain acyl-[acyl-carrier protein] <=> 5'-Methylthioadenosine. Acyl-[acyl-carrier protein] + S-Adenosyl-L-methionine <=> Acyl-carrier protein + 5'-Methylthioadenosine + N-Acyl-L-homoserine lactone (R08940, EC 2.3.1.184). Catalysed by acyl homoserine lactone synthase: A9R16_007185.
* 5'-Methylthioadenosine <=> 5'-S-Methyl-5'-thioinosine. 5'-Methylthioadenosine + H2O <=> 5'-S-Methyl-5'-thioinosine + Ammonia (R09660, EC 3.5.4.31). Catalysed by 5-methylthioadenosine/S-adenosylhomocysteine deaminase: A9R16_011770.
* 5'-S-Methyl-5'-thioinosine <=> S-Methyl-5-thio-D-ribose 1-phosphate. 5'-S-Methyl-5'-thioinosine + Orthophosphate <=> Hypoxanthine + S-Methyl-5-thio-D-ribose 1-phosphate (R09668, EC 2.4.2.44). Catalysed by 5'-methylthioinosine phosphorylase: A9R16_004860.
* 2-Methylpropanoyl-CoA <=> 2-Methylprop-2-enoyl-CoA. 2-Methylpropanoyl-CoA + Acceptor <=> 2-Methylprop-2-enoyl-CoA + Reduced acceptor (R02661, EC 1.3.8.1). Catalysed by butyryl-CoA dehydrogenase: A9R16_003035.
* 2-Methylprop-2-enoyl-CoA <=> (S)-3-Hydroxyisobutyryl-CoA. 2-Methylprop-2-enoyl-CoA + H2O <=> (S)-3-Hydroxyisobutyryl-CoA (R04224, EC 4.2.1.17). Catalysed by 3-hydroxyacyl-CoA dehydrogenase / enoyl-CoA hydratase / 3-hydroxybutyryl-CoA epimerase: A9R16_015125.
* Phosphatidylcholine <=> Phosphatidate. Phosphatidylcholine + H2O <=> Phosphatidate + Choline (R01310, EC 3.1.4.4). Catalysed by phospholipase D1/2: A9R16_009610.
* D-Phenylalanine <=> Phenylpyruvate. D-Phenylalanine + 2-Oxoglutarate <=> Phenylpyruvate + D-Glutamate (R01582, EC 2.6.1.21). Catalysed by D-alanine transaminase: A9R16_001220.
* Itaconate <=> Itaconyl-CoA. ATP + Itaconate + CoA <=> ADP + Orthophosphate + Itaconyl-CoA (R02404, EC 6.2.1.5). Catalysed by succinyl-CoA synthetase alpha subunit: sucD; succinyl-CoA synthetase beta subunit: sucC.
* D-Fructose 6-phosphate <=> D-Fructose 1,6-bisphosphate. Diphosphate + D-Fructose 6-phosphate <=> Orthophosphate + D-Fructose 1,6-bisphosphate (R00764, EC 2.7.1.90). Catalysed by ATP-dependent phosphofructokinase / diphosphate-dependent phosphofructokinase: A9R16_000865.
* D-Ribulose 5-phosphate <=> D-Ribulose. ATP + D-Ribulose <=> ADP + D-Ribulose 5-phosphate (R01526, EC 2.7.1.47). Catalysed by D-ribulokinase: A9R16_009865.
* GTP <=> Guanosine 3'-diphosphate 5'-triphosphate. ATP + GTP <=> AMP + Guanosine 3'-diphosphate 5'-triphosphate (R00429, EC 2.7.6.5). Catalysed by GTP diphosphokinase / guanosine-3',5'-bis(diphosphate) 3'-diphosphatase: A9R16_014495.
* Guanosine 3'-diphosphate 5'-triphosphate <=> Guanosine 3',5'-bis(diphosphate). Guanosine 3'-diphosphate 5'-triphosphate + H2O <=> Guanosine 3',5'-bis(diphosphate) + Orthophosphate (R03409, EC 3.6.1.11, 3.6.1.40). Catalysed by exopolyphosphatase / guanosine-5'-triphosphate,3'-diphosphate pyrophosphatase: A9R16_006145.
* Guanosine 3',5'-bis(diphosphate) <=> GDP. Guanosine 3',5'-bis(diphosphate) + H2O <=> GDP + Diphosphate (R00336, EC 3.1.7.2). Catalysed by GTP diphosphokinase / guanosine-3',5'-bis(diphosphate) 3'-diphosphatase: A9R16_014495.
* GDP <=> GTP. GTP + Pyruvate <=> GDP + Phosphoenolpyruvate (R00430, EC 2.7.1.40). Catalysed by pyruvate kinase: pyk.
* Guanine <=> GMP. GMP + Diphosphate <=> Guanine + 5-Phospho-alpha-D-ribose 1-diphosphate (R01229, EC 2.4.2.8). Catalysed by hypoxanthine phosphoribosyltransferase: A9R16_004855.
* Xanthine <=> Xanthosine 5'-phosphate. Xanthosine 5'-phosphate + Diphosphate <=> Xanthine + 5-Phospho-alpha-D-ribose 1-diphosphate (R02142, EC 2.4.2.8). Catalysed by hypoxanthine phosphoribosyltransferase: A9R16_004855.
* Xanthosine 5'-phosphate <=> Xanthosine. Xanthosine 5'-phosphate + H2O <=> Xanthosine + Orthophosphate (R02719, EC 3.1.3.5). Catalysed by 5'/3'-nucleotidase: surE.
* dGTP <=> dGMP. dGTP + H2O <=> dGMP + Diphosphate (R01855, EC 3.6.1.-). Catalysed by XTP/dITP diphosphohydrolase: rdgB (A9R16_014530).
* dGTP <=> Deoxyguanosine. dGTP + H2O <=> Deoxyguanosine + Triphosphate (R01856, EC 3.1.5.1). Catalysed by dGTPase: A9R16_008805.
* Deoxyguanosine <=> dGMP. dGMP + H2O <=> Deoxyguanosine + Orthophosphate (R01968, EC 3.1.3.5, 3.1.3.89). Catalysed by 5'/3'-nucleotidase: surE; 5'-nucleotidase: A9R16_008010.
* GTP <=> dGTP. GTP + Formate <=> dGTP + CO2 + H2O (R11633, EC 1.1.98.6). Catalysed by ribonucleoside-triphosphate reductase (formate): A9R16_001105.
* Dihydrofolate <=> Folate. Dihydrofolate + NAD+ <=> Folate + NADH + H+ (R02235, EC 1.5.1.3). Catalysed by dihydrofolate reductase: A9R16_009375.
* Folate <=> Tetrahydrofolate. Tetrahydrofolate + 2 NAD+ <=> Folate + 2 NADH + 2 H+ (R00937, EC 1.5.1.3). Catalysed by dihydrofolate reductase: A9R16_009375.
* Tetrahydrofolate <=> 10-Formyltetrahydrofolate. 10-Formyltetrahydrofolate + H2O <=> Formate + Tetrahydrofolate (R00944, EC 3.5.1.10). Catalysed by formyltetrahydrofolate deformylase: purU (A9R16_006135).
* Folinic acid <=> 5,10-Methenyltetrahydrofolate. ATP + Folinic acid + H+ <=> ADP + Orthophosphate + 5,10-Methenyltetrahydrofolate (R02301, EC 6.3.3.2). Catalysed by 5-formyltetrahydrofolate cyclo-ligase: A9R16_001440.
* Tetrahydrofolate <=> 10-Formyltetrahydrofolate. L-Methionyl-tRNA + 10-Formyltetrahydrofolate <=> Tetrahydrofolate + N-Formylmethionyl-tRNA (R03940, EC 2.1.2.9). Catalysed by methionyl-tRNA formyltransferase: fmt (A9R16_000690).
* Tetrahydrofolate <=> 5,10-Methenyltetrahydrofolate. 5'-Phosphoribosylglycinamide + 5,10-Methenyltetrahydrofolate + H2O <=> 5'-Phosphoribosyl-N-formylglycinamide + Tetrahydrofolate (R04326, EC 2.1.2.2). Catalysed by phosphoribosylglycinamide formyltransferase 1: purN.
* Folate <=> Tetrahydrofolate. Tetrahydrofolate + 2 NADP+ <=> Folate + 2 NADPH + 2 H+ (R00940, EC 1.5.1.3). Catalysed by dihydrofolate reductase: A9R16_009375.
* Dihydrofolate <=> Folate. Dihydrofolate + NADP+ <=> Folate + NADPH + H+ (R02236, EC 1.5.1.3). Catalysed by dihydrofolate reductase: A9R16_009375.
* Thiosulfate <=> Sulfite. Thiosulfate + Cyanide ion <=> Sulfite + Thiocyanate (R01931, EC 2.8.1.1). Catalysed by thiosulfate/3-mercaptopyruvate sulfurtransferase: A9R16_010810, A9R16_011685, A9R16_014700.
* P1,P4-Bis(5'-adenosyl)tetraphosphate <=> ADP. P1,P4-Bis(5'-adenosyl)tetraphosphate + H2O <=> 2 ADP (R00125, EC 3.6.1.41). Catalysed by bis(5'-nucleosyl)-tetraphosphatase (symmetrical): A9R16_000610.
* AMP <=> Adenosine. ATP + Adenosine <=> ADP + AMP (R00185, EC 2.7.1.20). Catalysed by adenosine kinase: A9R16_014335.
* Adenosine <=> Adenine. Adenosine + Orthophosphate <=> Adenine + alpha-D-Ribose 1-phosphate (R01561, EC 2.4.2.1). Catalysed by purine-nucleoside/S-methyl-5'-thioadenosine phosphorylase / adenosine deaminase: pgeF.
* dATP <=> dADP. dATP + Pyruvate <=> dADP + Phosphoenolpyruvate (R01138, EC 2.7.1.40). Catalysed by pyruvate kinase: pyk.
* dADP <=> dAMP. ATP + dAMP <=> ADP + dADP (R01547, EC 2.7.4.3). Catalysed by adenylate kinase: A9R16_000855.
* dAMP <=> Deoxyadenosine. dAMP + H2O <=> Deoxyadenosine + Orthophosphate (R02088, EC 3.1.3.5, 3.1.3.89). Catalysed by 5'/3'-nucleotidase: surE; 5'-nucleotidase: A9R16_008010.
* ATP <=> dATP. ATP + Formate <=> dATP + CO2 + H2O (R11634, EC 1.1.98.6). Catalysed by ribonucleoside-triphosphate reductase (formate): A9R16_001105.
* Sulfur <=> Hydrogen sulfide. 4 Sulfur + 4 H2O + Oxygen <=> 2 Hydrogen sulfide + 2 Sulfite (R07365, EC 1.13.11.55). Catalysed by sulfur oxygenase/reductase: A9R16_015140.
* Sulfite <=> Sulfate. Sulfite + Quinone + H2O <=> Sulfate + Hydroquinone (R11487, EC 1.8.5.6). Catalysed by sulfite dehydrogenase (quinone) subunit SoeA: A9R16_008280; sulfite dehydrogenase (quinone) subunit SoeC: A9R16_008270.
* Hypoxanthine <=> Adenine. Adenine + H2O <=> Hypoxanthine + Ammonia (R01244, EC 3.5.4.2). Catalysed by adenine deaminase: A9R16_004485.
* IMP <=> Hypoxanthine. IMP + Diphosphate <=> Hypoxanthine + 5-Phospho-alpha-D-ribose 1-diphosphate (R01132, EC 2.4.2.8). Catalysed by hypoxanthine phosphoribosyltransferase: A9R16_004855.
* Dimethylallyl diphosphate <=> tRNA containing 6-isopentenyladenosine. Dimethylallyl diphosphate + tRNA adenine <=> Diphosphate + tRNA containing 6-isopentenyladenosine (R01122, EC 2.5.1.75). Catalysed by tRNA dimethylallyltransferase: miaA (A9R16_010285).
* 2-Oxobutanoate <=> Propanoyl-CoA. 2 Oxidized ferredoxin + 2-Oxobutanoate + CoA <=> 2 Reduced ferredoxin + Propanoyl-CoA + CO2 + 2 H+ (R01199, EC 1.2.7.1). Catalysed by pyruvate ferredoxin oxidoreductase alpha subunit: A9R16_007305; pyruvate ferredoxin oxidoreductase beta subunit: A9R16_007300; pyruvate ferredoxin oxidoreductase gamma subunit: A9R16_007310.
* D-Fructose <=> D-Fructose 6-phosphate. ATP + D-Fructose <=> ADP + D-Fructose 6-phosphate (R00760, EC 2.7.1.4). Catalysed by fructokinase: A9R16_012230.
* D-Fructose 1-phosphate <=> Glycerone phosphate. D-Fructose 1-phosphate <=> Glycerone phosphate + D-Glyceraldehyde (R02568, EC 4.1.2.13). Catalysed by fructose-bisphosphate aldolase, class II: fba, A9R16_013895.
* D-Mannose <=> D-Mannose 6-phosphate. Protein N(pi)-phospho-L-histidine + D-Mannose <=> Protein histidine + D-Mannose 6-phosphate (R02630, EC 2.7.1.191). Catalysed by mannose PTS system EIIA component: A9R16_013370.
* beta-D-Glucose <=> beta-D-Glucose 6-phosphate. ATP + beta-D-Glucose <=> ADP + beta-D-Glucose 6-phosphate (R01600, EC 2.7.1.2). Catalysed by glucokinase: glk.
* alpha-D-Glucose <=> Dextrin. Dextrin + H2O <=> D-Glucose + Dextrin (R01791, EC 3.2.1.3). Catalysed by glucoamylase: A9R16_006770, A9R16_007260.
* CTP <=> CMP. CTP + H2O <=> CMP + Diphosphate (R00515, EC 3.6.1.-). Catalysed by nucleoside triphosphate pyrophosphatase: A9R16_013425.
* CMP <=> Cytidine. CMP + H2O <=> Cytidine + Orthophosphate (R00511, EC 3.1.3.5). Catalysed by 5'/3'-nucleotidase: surE.
* Cytidine <=> Uridine. Cytidine + H2O <=> Uridine + Ammonia (R01878, EC 3.5.4.5). Catalysed by cytidine deaminase: A9R16_003700.
* CDP <=> CMP. ATP + CMP <=> ADP + CDP (R00512, EC 2.7.4.25). Catalysed by CMP/dCMP kinase: cmk (A9R16_004740).
* dCTP <=> dUTP. dCTP + H2O <=> dUTP + Ammonia (R02325, EC 3.5.4.13). Catalysed by dCTP deaminase: A9R16_012495.
* dUDP <=> dUMP. ATP + dUMP <=> ADP + dUDP (R02098, EC 2.7.4.9). Catalysed by dTMP kinase: tmk.
* dUTP <=> UTP. UTP + Formate <=> dUTP + CO2 + H2O (R11635, EC 1.1.98.6). Catalysed by ribonucleoside-triphosphate reductase (formate): A9R16_001105.
* CTP <=> dCTP. CTP + Formate <=> dCTP + CO2 + H2O (R11636, EC 1.1.98.6). Catalysed by ribonucleoside-triphosphate reductase (formate): A9R16_001105.
* D-Lysine <=> 6-Amino-2-oxohexanoate. D-Lysine + 2-Oxo acid <=> 6-Amino-2-oxohexanoate + D-Amino acid (R02851, EC 2.6.1.21). Catalysed by D-alanine transaminase: A9R16_001220.
* L-Serine <=> 5,10-Methylenetetrahydromethanopterin. L-Serine + 5,6,7,8-Tetrahydromethanopterin <=> 5,10-Methylenetetrahydromethanopterin + Glycine + H2O (R09099, EC 2.1.2.1). Catalysed by glycine hydroxymethyltransferase: A9R16_005165.
* N-Acetyl-D-glucosamine <=> N-Acetyl-alpha-D-glucosamine 1-phosphate. N-Acetyl-D-glucosamine + ATP <=> N-Acetyl-alpha-D-glucosamine 1-phosphate + ADP (R08968, EC 2.7.1.162, 2.7.1.-). Catalysed by N-acetylmuramate 1-kinase: A9R16_000960.
* Chitobiose <=> N-Acetyl-D-glucosamine. Chitobiose + H2O <=> 2 N-Acetyl-D-glucosamine (R00022, EC 3.2.1.52). Catalysed by beta-N-acetylhexosaminidase: nagZ (A9R16_008525).
* Uroporphyrinogen I <=> Coproporphyrinogen I. Uroporphyrinogen I <=> Coproporphyrinogen I + 4 CO2 (R04972, EC 4.1.1.37). Catalysed by uroporphyrinogen decarboxylase: hemE.
* Heme <=> Heme O. Heme + H2O + trans,trans-Farnesyl diphosphate <=> Heme O + Diphosphate (R07411, EC 2.5.1.141). Catalysed by heme o synthase: A9R16_005755, A9R16_010430.
* Hydroxyproline <=> L-1-Pyrroline-3-hydroxy-5-carboxylate. Hydroxyproline + NAD+ <=> L-1-Pyrroline-3-hydroxy-5-carboxylate + NADH + H+ (R03291, EC 1.5.1.2). Catalysed by pyrroline-5-carboxylate reductase: proC.
* Hydroxyproline <=> L-1-Pyrroline-3-hydroxy-5-carboxylate. Hydroxyproline + NADP+ <=> L-1-Pyrroline-3-hydroxy-5-carboxylate + NADPH + H+ (R03293, EC 1.5.1.2). Catalysed by pyrroline-5-carboxylate reductase: proC.
* alpha-D-Ribose 1-phosphate <=> D-Ribose 5-phosphate (R01057, EC 5.4.2.2). Catalysed by phosphomannomutase / phosphoglucomutase: A9R16_012460.
* UMP <=> UTP. UTP + H2O <=> UMP + Diphosphate (R00662, EC 3.6.1.-). Catalysed by nucleoside triphosphate pyrophosphatase: A9R16_013425.
* UMP <=> Uridine. UMP + H2O <=> Uridine + Orthophosphate (R00963, EC 3.1.3.5). Catalysed by 5'/3'-nucleotidase: surE.
* UMP <=> Uracil. UMP + Diphosphate <=> Uracil + 5-Phospho-alpha-D-ribose 1-diphosphate (R00966, EC 2.4.2.9). Catalysed by uracil phosphoribosyltransferase: upp (A9R16_003680); pyrimidine operon attenuation protein / uracil phosphoribosyltransferase: pyrR (A9R16_002335).
* Riboflavin <=> FMN. FMN + H2O <=> Riboflavin + Orthophosphate (R00548, EC 3.1.3.2). Catalysed by 4-phytase / acid phosphatase: A9R16_007405.
* Thiamin diphosphate <=> Thiamin triphosphate. Thiamin diphosphate + ADP <=> Thiamin triphosphate + AMP (R11319, EC 2.7.4.3). Catalysed by adenylate kinase: A9R16_000855.
* Inositol 1-phosphate <=> myo-Inositol. Inositol 1-phosphate + H2O <=> myo-Inositol + Orthophosphate (R01185, EC 3.1.3.25). Catalysed by myo-inositol-1(or 4)-monophosphatase: A9R16_002410, A9R16_005540.
* Menaquinone <=> Menaquinol. Menaquinone + H+ + NADH <=> Menaquinol + NAD+ (R02964, EC 1.6.5.2). Catalysed by NAD(P)H dehydrogenase (quinone): wrbA (A9R16_007105), wrbA (A9R16_012360).
* 2-Polyprenyl-6-methoxyphenol <=> 2-Polyprenyl-6-methoxy-1,4-benzoquinone. 2-Polyprenyl-6-methoxyphenol + Oxygen <=> 2-Polyprenyl-6-methoxy-1,4-benzoquinone + H2O (R08773, EC 1.14.13.-). Catalysed by 2-octaprenyl-6-methoxyphenol hydroxylase: A9R16_001410.
* 2-Polyprenyl-6-methoxy-1,4-benzoquinone <=> 2-Polyprenyl-3-methyl-6-methoxy-1,4-benzoquinone. 2-Polyprenyl-6-methoxy-1,4-benzoquinone + S-Adenosyl-L-methionine <=> 2-Polyprenyl-3-methyl-6-methoxy-1,4-benzoquinone + S-Adenosyl-L-homocysteine (R08774). Catalysed by demethylmenaquinone methyltransferase / 2-methoxy-6-polyprenyl-1,4-benzoquinol methylase: ubiE.
* 2-Polyprenyl-3-methyl-6-methoxy-1,4-benzoquinone <=> 2-Polyprenyl-3-methyl-5-hydroxy-6-methoxy-1,4-benzoquinone. 2-Polyprenyl-3-methyl-6-methoxy-1,4-benzoquinone + Reduced acceptor + Oxygen <=> 2-Polyprenyl-3-methyl-5-hydroxy-6-methoxy-1,4-benzoquinone + Acceptor + H2O (R08775, EC 1.14.13.-). Catalysed by 3-demethoxyubiquinol 3-hydroxylase: coq7.
* Links Ubiquinol and Ubiquinone. 2 Ubiquinol + Oxygen + 8 H+ <=> 2 Ubiquinone + 2 H2O + 8 H+ (R11335, EC 7.1.1.3). Catalysed by cytochrome o ubiquinol oxidase subunit II: A9R16_010455, A9R16_011025, A9R16_011755; cytochrome o ubiquinol oxidase subunit I: A9R16_010450, A9R16_011020, A9R16_011750.
* meso-2,6-Diaminoheptanedioate <=> UDP-N-acetylmuramoyl-L-alanyl-gamma-D-glutamyl-meso-2,6-diaminopimelate. ATP + UDP-N-acetylmuramoyl-L-alanyl-D-glutamate + meso-2,6-Diaminoheptanedioate <=> ADP + Orthophosphate + UDP-N-acetylmuramoyl-L-alanyl-gamma-D-glutamyl-meso-2,6-diaminopimelate (R02788, EC 6.3.2.13). Catalysed by UDP-N-acetylmuramoyl-L-alanyl-D-glutamate--2,6-diaminopimelate ligase: A9R16_012935.
* UDP-N-acetylmuramoyl-L-alanyl-gamma-D-glutamyl-meso-2,6-diaminopimelate <=> UDP-N-acetylmuramoyl-L-alanyl-D-glutamyl-6-carboxy-L-lysyl-D-alanyl-D-alanine. ATP + UDP-N-acetylmuramoyl-L-alanyl-gamma-D-glutamyl-meso-2,6-diaminopimelate + D-Alanyl-D-alanine <=> ADP + Orthophosphate + UDP-N-acetylmuramoyl-L-alanyl-D-glutamyl-6-carboxy-L-lysyl-D-alanyl-D-alanine (R04617, EC 6.3.2.10). Catalysed by UDP-N-acetylmuramoyl-tripeptide--D-alanyl-D-alanine ligase: murF (A9R16_012930).
* UDP-N-acetylmuramoyl-L-alanyl-D-glutamyl-6-carboxy-L-lysyl-D-alanyl-D-alanine <=> Undecaprenyl-diphospho-N-acetylmuramoyl-L-alanyl-D-glutamyl-meso-2,6-diaminopimeloyl-D-alanyl-D-alanine. UDP-N-acetylmuramoyl-L-alanyl-D-glutamyl-6-carboxy-L-lysyl-D-alanyl-D-alanine + di-trans,poly-cis-Undecaprenyl phosphate <=> UMP + Undecaprenyl-diphospho-N-acetylmuramoyl-L-alanyl-D-glutamyl-meso-2,6-diaminopimeloyl-D-alanyl-D-alanine (R05630, EC 2.7.8.13). Catalysed by phospho-N-acetylmuramoyl-pentapeptide-transferase: mraY (A9R16_012925).
* Undecaprenyl-diphospho-N-acetylmuramoyl-L-alanyl-D-glutamyl-meso-2,6-diaminopimeloyl-D-alanyl-D-alanine <=> Undecaprenyl-diphospho-N-acetylmuramoyl-(N-acetylglucosamine)-L-alanyl-D-glutamyl-meso-2,6-diaminopimeloyl-D-alanyl-D-alanine. Undecaprenyl-diphospho-N-acetylmuramoyl-L-alanyl-D-glutamyl-meso-2,6-diaminopimeloyl-D-alanyl-D-alanine + UDP-N-acetyl-alpha-D-glucosamine <=> Undecaprenyl-diphospho-N-acetylmuramoyl-(N-acetylglucosamine)-L-alanyl-D-glutamyl-meso-2,6-diaminopimeloyl-D-alanyl-D-alanine + UDP (R05032, EC 2.4.1.227). Catalysed by UDP-N-acetylglucosamine--N-acetylmuramyl-(pentapeptide) pyrophosphoryl-undecaprenol N-acetylglucosamine transferase: murG (A9R16_012910).
* UDP-glucose <=> alpha,alpha'-Trehalose 6-phosphate. UDP-glucose + alpha-D-Glucose 6-phosphate <=> UDP + alpha,alpha'-Trehalose 6-phosphate (R02737, EC 2.4.1.15). Catalysed by trehalose 6-phosphate synthase: A9R16_009725.
* alpha,alpha'-Trehalose 6-phosphate <=> alpha,alpha-Trehalose. alpha,alpha'-Trehalose 6-phosphate + H2O <=> alpha,alpha-Trehalose + Orthophosphate (R02778, EC 3.1.3.12). Catalysed by trehalose 6-phosphate phosphatase: otsB (A9R16_009715).
* UDP-glucose <=> Cellulose. UDP-glucose + Cellulose <=> UDP + Cellulose (R02889, EC 2.4.1.12). Catalysed by cellulose synthase (UDP-forming): bcsA (A9R16_003630).
* O-Succinyl-L-homoserine <=> L-Homocysteine. O-Succinyl-L-homoserine + Hydrogen sulfide <=> L-Homocysteine + Succinate (R01288, EC 2.5.1.-). Catalysed by O-succinylhomoserine sulfhydrylase: A9R16_004165.
* Nicotinate D-ribonucleotide <=> Nicotinate D-ribonucleoside. Nicotinate D-ribonucleotide + H2O <=> Nicotinate D-ribonucleoside + Orthophosphate (R03346, EC 3.1.3.5). Catalysed by 5'/3'-nucleotidase: surE.
* NAD+ <=> NADP+. ATP + NAD+ <=> ADP + NADP+ (R00104, EC 2.7.1.23). Catalysed by NAD+ kinase: A9R16_012065.
* dGDP <=> dGTP. dGTP + Pyruvate <=> dGDP + Phosphoenolpyruvate (R01858, EC 2.7.1.40). Catalysed by pyruvate kinase: pyk.
* dGDP <=> dGMP. ATP + dGMP <=> ADP + dGDP (R02090, EC 2.7.4.8). Catalysed by guanylate kinase: gmk.
* dCDP <=> dCMP. ATP + dCMP <=> ADP + dCDP (R01665, EC 2.7.4.25). Catalysed by CMP/dCMP kinase: cmk.
* L-Alanine <=> Pyruvate. L-Alanine + NAD+ + H2O <=> Pyruvate + Ammonia + NADH + H+ (R00396, EC 1.4.1.1). Catalysed by alanine dehydrogenase: ald (A9R16_004920).
* L-Alanine <=> D-Alanine (R00401, EC 5.1.1.1). Catalysed by alanine racemase: alr (A9R16_009085).
* Formate <=> CO2. Formate + NAD+ <=> H+ + CO2 + NADH (R00519, EC 1.17.1.9). Catalysed by formate dehydrogenase major subunit: fdhF (A9R16_012435).
* D-Arginine <=> 5-Guanidino-2-oxopentanoate. D-Arginine + 2-Oxo acid <=> 5-Guanidino-2-oxopentanoate + D-Amino acid (R02924, EC 2.6.1.21). Catalysed by D-alanine transaminase: A9R16_001220.
* Indole <=> L-Tryptophan. L-Serine + Indole <=> L-Tryptophan + H2O (R00674, EC 4.2.1.20). Catalysed by tryptophan synthase alpha chain: trpA; tryptophan synthase beta chain: trpB.
* D-Gluconic acid <=> D-Glucono-1,5-lactone. D-Glucono-1,5-lactone + H2O <=> D-Gluconic acid (R01519, EC 3.1.1.17). Catalysed by gluconolactonase: A9R16_011050.
* D-Glucono-1,5-lactone <=> beta-D-Glucose. beta-D-Glucose + NAD+ <=> D-Glucono-1,5-lactone + NADH + H+ (R01520, EC 1.1.1.47). Catalysed by glucose 1-dehydrogenase: A9R16_007255.
